1717.381 (emmamglass/ProbioticsAndWomensHealth): Histidine metabolism
Organism: Corynebacterium diphtheriae
10 reactions and 13 genes.
The model file names no subsystems; reactions are grouped by the subsystem or pathway that their identifiers have in BiGG, VMH, KEGG or MetaCyc, so a group may be only a fragment of its pathway.
Identifiers like cdi:DIP1256 are KEGG genes, often of other species, which seem to stand in for this genome's matching genes.

1. Phosphoribosyladenosine Triphosphate:Pyrophosphate Phosphoribosyltransferase (rxn19213_c), EC 2.4.2.17
   ATP + PRPP -> Phosphoribosyl-ATP + PPi + H+  (cytosol)
   Genes: cdi:DIP1256

2. Phosphoribosyl-Atp Pyrophosphatase (rxn19898_c), EC 3.6.1.31
   H2O + Phosphoribosyl-ATP -> Phosphoribosyl-AMP + PPi + 2 H+  (cytosol)
   Genes: cdi:DIP1257

3. 1-(5-phospho-D-ribosyl)-AMP 1,6-hydrolase (rxn30697_c), EC 3.5.4.19
   H2O + Phosphoribosyl-AMP <-> phosphoribosylformiminoaicar-phosphate  (cytosol)
   Genes: cdi:DIP1557

4. 1-(5-Phosphoribosyl)-5-[(5-Phosphoribosylamino)Methylideneamino]Imidazole-4-Carboxamide Ketol-Isomerase (rxn20608_c), EC 5.3.1.16
   phosphoribosylformiminoaicar-phosphate <-> phosphoribulosylformimino-AICAR-phosphate  (cytosol)
   Genes: asoc:CB4_00739

5. GLUTAMIDOTRANS-RXN (rxn19830_c), EC 2.4.2.-, 4.1.3.-, 4.3.2.10
   phosphoribulosylformimino-AICAR-phosphate + L-Glutamine -> D-erythro-imidazol-glycerol-phosphate + L-Glutamate + H+ + AICAR  (cytosol)
   Genes: cdi:DIP1558 or cdi:DIP1561

6. 5-Amino-2-oxopentanoate:2-oxoglutarate aminotransferase (rxn38148_c), EC 2.6.1.9
   L-Glutamate + imidazole acetol-phosphate <-> L-histidinol-phosphate + 2-Oxoglutarate  (cytosol)
   Genes: cdi:DIP0178 or cdr:CDHC03_1579 or cds:CDC7B_1563

7. HISTIDPHOS-RXN (rxn30698_c), EC 3.1.3.15
   H2O + L-histidinol-phosphate -> L-Histidinol + Phosphate  (cytosol)
   Genes: cds:CDC7B_0694 or ckp:ckrop_1443

8. Histidinol dehydrogenase (rxn19896_c), EC 1.1.1.23
   NAD + L-Histidinol <-> NADH + H+ + L-Histidinal  (cytosol)
   Genes: cde:CDHC02_1453

9. Histidinal dehydrogenase (rxn19892_c), EC 1.1.1.23
   L-Histidinal + H2O + NAD <-> L-Histidine + NADH + 2 H+  (cytosol)
   Genes: cde:CDHC02_1453

10. D-erythro-1-(Imidazol-4-yl)glycerol 3-phosphate hydro-lyase (rxn30708_c), EC 4.2.1.19
   D-erythro-imidazol-glycerol-phosphate -> imidazole acetol-phosphate + H2O  (cytosol)
   Genes: cdi:DIP1564

Genes: cdi:DIP1256, cdi:DIP1558, cdi:DIP1561, cdi:DIP1564, cdi:DIP0178, cdr:CDHC03_1579, cds:CDC7B_1563, asoc:CB4_00739, cdi:DIP1257, cdi:DIP1557, cds:CDC7B_0694, ckp:ckrop_1443, cde:CDHC02_1453